One subsystem of AGORA2 Staphylococcus aureus M1481, a genome-scale metabolic model of Staphylococcus aureus M1481, version 2.01: 7 reactions and 9 genes.

1. Formate Dehydrogenase, EC 1.2.1.2
   Formate + Nicotinamide adenine dinucleotide => Carbon dioxide + Nicotinamide adenine dinucleotide - reduced  (cytosol)
   Genes: UEA_RS13015 or UEA_RS15825 or UEA_RS12880

2. Glycoaldehyde:CO2 ligase, EC 4.1.1.40
   Carbon dioxide + glycolaldehyde => proton + 3-hydroxypyruvate  (cytosol)

3. glu-L[c]:ferredoxin oxidoreductase (transaminating), EC 1.4.7.1
   Oxidized ferredoxin + 2 L-glutamate <=> 2-Oxoglutarate + Reduced ferredoxin + L-glutamine  (cytosol)
   Genes: UEA_RS13755

4. Glyoxylate Oxidase
   glyoxylate + Water + Nicotinamide adenine dinucleotide => 2 proton + Nicotinamide adenine dinucleotide - reduced + oxalate(2-)  (cytosol)
   Genes: UEA_RS11210 or UEA_RS12105

5. Glycolate dehydrogenase (NAD), EC 1.1.1.26
   glyoxylate + proton + Nicotinamide adenine dinucleotide - reduced => glycolate + Nicotinamide adenine dinucleotide  (cytosol)
   Genes: (UEA_RS12990 or UEA_RS05920) and (UEA_RS12990 or UEA_RS05920)

6. Glycolate Dehydrogenase (NADP), EC 1.1.1.79
   glyoxylate + proton + Nicotinamide adenine dinucleotide phosphate - reduced => glycolate + Nicotinamide adenine dinucleotide phosphate  (cytosol)
   Genes: (UEA_RS12990 or UEA_RS05920) and (UEA_RS05920 or UEA_RS12990)

7. Phosphoglycolate Phosphatase, EC 3.1.3.18
   2-phosphonatoglycolate(3-) + Water => glycolate + hydrogenphosphate  (cytosol)
   Genes: UEA_RS13070

Subsystem: Glyoxylate and dicarboxylate metabolism